Fatty Acid Degradation in an organism or community that the file does not name
Subsystem of SRR9220353.asm1 (Gibbons-Lab/2021_microbiome_course_data), a genome-scale metabolic model of an organism or community that the file does not name. It holds 8 reactions and 11 genes.
The model file names no subsystems; reactions are grouped by the subsystem or pathway that their identifiers have in BiGG, VMH, KEGG or MetaCyc, so a group may be only a fragment of its pathway.

- Crotonoyl-CoA + H+ + Nicotinamide adenine dinucleotide - reduced → Butanoyl-CoA + Nicotinamide adenine dinucleotide in the cytosol. Acyl-CoA dehydrogenase (butanoyl-CoA) (EC 1.3.1.44, 1.3.1.9, 1.3.99.2), encoded by k141_23_77. KEGG R01171; MetaNetX MNXR95305.
- H+ + Trans-Hex-2-enoyl-CoA + Nicotinamide adenine dinucleotide - reduced ⇌ Hexanoyl-CoA (n-C6:0CoA) + Nicotinamide adenine dinucleotide in the cytosol. Acyl-CoA dehydrogenase (hexanoyl-CoA) (EC 1.3.1.44), encoded by k141_146_284 or k141_23_77. MetaNetX MNXR95308.
- Nicotinamide adenine dinucleotide + Octanoyl-CoA (n-C8:0CoA) ⇌ H+ + Nicotinamide adenine dinucleotide - reduced + Trans-Oct-2-enoyl-CoA in the cytosol. Acyl-CoA dehydrogenase (octanoyl-CoA) (EC 1.3.99.3), encoded by k141_146_284 or k141_23_77. MetaNetX MNXR95310.
- ATP + Coenzyme A + Tetradecanoate (n-C14:0) → AMP + Diphosphate + Tetradecanoyl-CoA (n-C14:0CoA) in the cytosol. Fatty acid  CoA ligase  tetradecanoate, encoded by k141_111_985 or k141_153_160 or k141_153_300 or k141_66_131 or k141_67_31. MetaNetX MNXR99145.
- Nicotinamide adenine dinucleotide + Tetradecanoyl-CoA (n-C14:0CoA) ⇌ H+ + Nicotinamide adenine dinucleotide - reduced + Trans-Tetradec-2-enoyl-CoA in the cytosol. Acyl-CoA dehydrogenase (tetradecanoyl-CoA) (EC 1.3.99.3), encoded by k141_146_284 or k141_23_77. MetaNetX MNXR95315.
- (S)-3-Hydroxybutanoyl-CoA ⇌ (R)-3-Hydroxybutyryl-CoA in the cytosol. 3 hydroxyacyl CoA dehydratase  3 hydroxybutanoyl CoA, encoded by k141_178_95 or k141_66_105.
- (R)-3-Hydroxybutyryl-CoA + H2O → (R)-3-Hydroxybutanoate + Coenzyme A + H+ in the cytosol. R hydroxy acyl CoA thioesterase  C40, encoded by k141_146_51.
- (S)-3-Hydroxybutanoyl-CoA + 4 H+ → Crotonyl-CoA + H2O in the cytosol. HBCH, encoded by k141_23_80.

Genes: k141_23_77, k141_146_284, k141_111_985, k141_153_160, k141_153_300, k141_66_131, k141_67_31, k141_178_95, k141_66_105, k141_23_80, k141_146_51